One carbon pool by folate in Acinetobacter baumannii strain 470.3347
Subsystem of iCN718 strain model 470.3347, a genome-scale metabolic model of Acinetobacter baumannii strain 470.3347. It holds 9 reactions and 7 genes.

reaction | equation | compartment | EC | gene rule | PMID
MTHFD: Methylenetetrahydrofolate dehydrogenase (NADP) | 5,10-Methylenetetrahydrofolate + NADP+ ⇌ 5,10-Methenyltetrahydrofolate + NADPH | cytosol | 1.5.1.5 | ABAYE0812 | -
MTHFC: Methenyltetrahydrofolate cyclohydrolase | H2O + 5,10-Methenyltetrahydrofolate → 10-Formyltetrahydrofolate + H+ | cytosol | 1.5.1.15, 3.5.4.9 | ABAYE0812 | -
MTHFC_1: Methenyltetrahydrofolate cyclohydrolase | H2O + 5,10-Methenyltetrahydrofolate ⇌ 10-Formyltetrahydrofolate | cytosol | 1.5.1.15, 3.5.4.9 | ABAYE0812 | -
FTHFD: Formyltetrahydrofolate deformylase | 10-Formyltetrahydrofolate + H2O → Formate + H+ + 5,6,7,8-Tetrahydrofolate | cytosol | 3.5.1.10 | ABAYE3322 | -
DHFR: Dihydrofolate reductase | 7,8-Dihydrofolate + H+ + NADPH ⇌ NADP+ + 5,6,7,8-Tetrahydrofolate | cytosol | 1.5.1.3 | ABAYE3315 or ABAYE3644 | -
MTHFR3: 5 10 methylenetetrahydrofolatereductase  NADPH | 2 H+ + 5,10-Methylenetetrahydrofolate + NADPH → 5-Methyltetrahydrofolate + NADP+ | cytosol | 1.5.1.20 | ABAYE1141 or ABAYE1792 | -
MTHFR2: 5,10-methylenetetrahydrofolate reductase (NADH) | 2 H+ + 5,10-Methylenetetrahydrofolate + NADH ⇌ 5-Methyltetrahydrofolate + NAD+ | cytosol | 1.5.1.20 | ABAYE1141 or ABAYE1792 | -
TMDS: Thymidylate synthase | DUMP C9H11N2O8P + 5,10-Methylenetetrahydrofolate → 7,8-Dihydrofolate + DTMP C10H13N2O8P | cytosol | 2.1.1.45 | ABAYE3314 | -
DHFR2i: Dihydrofolate reductase (NAD+) | 7,8-Dihydrofolate + H+ + NADH → NAD+ + 5,6,7,8-Tetrahydrofolate | cytosol | 1.5.1.3 | ABAYE3315 or ABAYE3644 | -

Genes: ABAYE3315, ABAYE3644, ABAYE0812, ABAYE1141, ABAYE1792, ABAYE3314, ABAYE3322